One subsystem of 2702.468 (emmamglass/bacterialvaginosis_interactions), a genome-scale metabolic model of Gardnerella vaginalis: 4 reactions and 4 genes.
The model file names no subsystems; reactions are grouped by the subsystem or pathway that their identifiers have in BiGG, VMH, KEGG or MetaCyc, so a group may be only a fragment of its pathway.
Identifiers like gva:HMPREF0424_0607 are KEGG genes, often of other species, which seem to stand in for this genome's matching genes.

reaction | equation | compartment | EC | gene rule | PMID
NTP:pyruvate O2-phosphotransferase | NTP + Pyruvate ⇌ NDP + Phosphoenolpyruvate + H+ | cytosol | 2.7.1.40 | gva:HMPREF0424_0607 | -
Phosphoenolpyruvate Carboxylase | H2O + CO2 + Phosphoenolpyruvate ⇌ Phosphate + Oxaloacetate + H+ | cytosol | 4.1.1.31 | gva:HMPREF0424_0018 | -
Glyoxalase Ii | (R)-S-Lactoylglutathione + H2O ⇌ GSH + D-Lactate + H+ | cytosol | 3.1.2.6 | hde:HDEF_2129 | -
Pyruvate Formate Lyase | CoA + Pyruvate ⇌ Acetyl-CoA + Formate | cytosol | 2.3.1.54 | gvg:HMPREF0421_20633 | -

Genes: gva:HMPREF0424_0607, hde:HDEF_2129, gvg:HMPREF0421_20633, gva:HMPREF0424_0018

Subsystem: Pyruvate metabolism